L-methionine biosynthesis I in an organism or community that the file does not name
Subsystem of Generated by homology with MetaCyc database (JunGeng/Microbiota-D3), a genome-scale metabolic model of an organism or community that the file does not name. It holds 4 reactions and 4 genes.

- L-homoserine + succinyl-CoA => CoA + O-succinyl-L-homoserine in the system. homoserine O-succinyltransferase (EC 2.3.1.46), encoded by WP_012739434.1.
- 5-METHYL-THF-GLU-N + L-homocysteine => L-methionine + H4PteGlun in the system. cob(I)alamin-dependent methionine synthase (EC 2.1.1.13), encoded by WP_012739612.1.
- 5-methyltetrahydropteroyl tri-L-glutamate + L-homocysteine <=> tetrahydropteroyl tri-L-glutamate + L-methionine in the system. cobalamin-independent homocysteine transmethylase;cobalamin-independent methionine synthase;5-methyltetrahydropteroyltriglutamate:homocysteine S-methyltransferase;homocysteine methyltransferase (EC 2.1.1.14), encoded by WP_041687996.1.
- 2-iminopropanoate + H2O => ammonium + pyruvate in the system. 2-iminopropanoate deaminase (EC 3.5.99.10), encoded by WP_012740040.1.

Genes: WP_012739434.1, WP_012739612.1, WP_041687996.1, WP_012740040.1